GCA_000828055.2 (dienerlab/2026_strain_course): mevalonate pathway II (archaea)
Organism: an organism or community that the file does not name
22 reactions and 8 genes.

reaction | equation | compartment | EC | gene rule | PMID
Succinyl-CoA:acetyl-CoA C-acyltransferase | CoA + 3-Oxoadipyl-CoA -> Acetyl-CoA + Succinyl-CoA | cytosol | 2.3.1.16, 2.3.1.9 | CP010523_2_1381 or CP010523_2_2150 or CP010523_2_2710 or CP010523_2_2763 or CP010523_2_2782 or CP010523_2_4885 or CP010523_2_843 | -
Acetyl-CoA:acetyl-CoA C-acetyltransferase | 2 Acetyl-CoA <-> CoA + Acetoacetyl-CoA | cytosol | 2.3.1.16, 2.3.1.9 | CP010523_2_1381 or CP010523_2_2150 or CP010523_2_2710 or CP010523_2_2763 or CP010523_2_2782 or CP010523_2_4885 or CP010523_2_843 | -
acetyl-CoA:propanoyl-CoA 2-C-acetyltransferase | Acetyl-CoA + Propionyl-CoA <-> CoA + 2-Methylacetoacetyl-CoA | cytosol | 2.3.1.16, 2.3.1.9 | CP010523_2_1381 or CP010523_2_2150 or CP010523_2_2710 or CP010523_2_2763 or CP010523_2_2782 or CP010523_2_4885 or CP010523_2_843 | -
butanoyl-CoA:acetyl-CoA C-butanoyltransferase | Acetyl-CoA + Butyryl-CoA <-> CoA + 3-Oxohexanoyl-CoA | cytosol | 2.3.1.16, 2.3.1.9 | CP010523_2_1381 or CP010523_2_2150 or CP010523_2_2710 or CP010523_2_2763 or CP010523_2_2782 or CP010523_2_4885 or CP010523_2_843 | -
Octanoyl-CoA:acetyl-CoA C-acyltransferase | Acetyl-CoA + Octanoyl-CoA <-> CoA + 3-Oxodecanoyl-CoA | cytosol | 2.3.1.16, 2.3.1.9 | CP010523_2_1381 or CP010523_2_2150 or CP010523_2_2710 or CP010523_2_2763 or CP010523_2_2782 or CP010523_2_4885 or CP010523_2_843 | -
myristoyl-CoA:acetylCoA C-myristoyltransferase | Acetyl-CoA + Myristoyl-CoA <-> CoA + 3-Oxopalmitoyl-CoA | cytosol | 2.3.1.16, 2.3.1.9 | CP010523_2_1381 or CP010523_2_2150 or CP010523_2_2710 or CP010523_2_2763 or CP010523_2_2782 or CP010523_2_4885 or CP010523_2_843 | -
Decanoyl-CoA:acetyl-CoA C-acyltransferase | Acetyl-CoA + Decanoyl-CoA <-> CoA + 3-Oxododecanoyl-CoA | cytosol | 2.3.1.16, 2.3.1.9 | CP010523_2_1381 or CP010523_2_2150 or CP010523_2_2710 or CP010523_2_2763 or CP010523_2_2782 or CP010523_2_4885 or CP010523_2_843 | -
Hexanoyl-CoA:acetyl-CoA C-acyltransferase | Acetyl-CoA + Hexanoyl-CoA <-> CoA + 3-Oxooctanoyl-CoA | cytosol | 2.3.1.16, 2.3.1.9 | CP010523_2_1381 or CP010523_2_2150 or CP010523_2_2710 or CP010523_2_2763 or CP010523_2_2782 or CP010523_2_4885 or CP010523_2_843 | -
rxn03796 | CoA + Benzoyl acetyl-CoA <-> H+ + Acetyl-CoA + Benzoyl-CoA | cytosol | 2.3.1.16, 2.3.1.9 | CP010523_2_1381 or CP010523_2_2150 or CP010523_2_2710 or CP010523_2_2763 or CP010523_2_2782 or CP010523_2_4885 or CP010523_2_843 | -
Acyl-CoA:acetyl-CoA C-acyltransferase | Acetyl-CoA + Acyl-CoA <-> CoA + 3-Oxoacyl-CoA | cytosol | 2.3.1.16, 2.3.1.9 | CP010523_2_1381 or CP010523_2_2150 or CP010523_2_2710 or CP010523_2_2763 or CP010523_2_2782 or CP010523_2_4885 or CP010523_2_843 | -
Lauroyl-CoA:acetyl-CoA C-acyltransferase | Acetyl-CoA + Lauroyl-CoA <-> CoA + 3-Oxotetradecanoyl-CoA | cytosol | 2.3.1.16, 2.3.1.9 | CP010523_2_1381 or CP010523_2_2150 or CP010523_2_2710 or CP010523_2_2763 or CP010523_2_2782 or CP010523_2_4885 or CP010523_2_843 | -
rxn07681 | Acetyl-CoA + OPC6-CoA <-> CoA + 3-Oxo-OPC8-CoA | cytosol | 2.3.1.16, 2.3.1.9 | CP010523_2_1381 or CP010523_2_2150 or CP010523_2_2710 or CP010523_2_2763 or CP010523_2_2782 or CP010523_2_4885 or CP010523_2_843 | -
rxn07685 | Acetyl-CoA + OPC4-CoA <-> CoA + 3-Oxo-OPC6-CoA | cytosol | 2.3.1.16, 2.3.1.9 | CP010523_2_1381 or CP010523_2_2150 or CP010523_2_2710 or CP010523_2_2763 or CP010523_2_2782 or CP010523_2_4885 or CP010523_2_843 | -
rxn07689 | Acetyl-CoA + (+)-7-Isojasmonic acid CoA <-> CoA + 3-Oxo-OPC4-CoA | cytosol | 2.3.1.16, 2.3.1.9 | CP010523_2_1381 or CP010523_2_2150 or CP010523_2_2710 or CP010523_2_2763 or CP010523_2_2782 or CP010523_2_4885 or CP010523_2_843 | -
rxn07727 | Acetyl-CoA + (4Z,7Z,10Z,13Z,16Z,19Z)-Docosahexaenoyl-CoA <-> CoA + (6Z,9Z,12Z,15Z,18Z,21Z)-3-Oxotetracosahexa-6,9,12,15,18,21-enoyl-CoA | cytosol | 2.3.1.16, 2.3.1.9 | CP010523_2_1381 or CP010523_2_2150 or CP010523_2_2710 or CP010523_2_2763 or CP010523_2_2782 or CP010523_2_4885 or CP010523_2_843 | -
rxn07743 | Acetyl-CoA + (4Z,7Z,10Z,13Z,16Z)-Docosapentaenoyl-CoA <-> CoA + (6Z,9Z,12Z,15Z,18Z)-3-Oxotetracosapenta-6,9,12,15,18-enoyl-CoA | cytosol | 2.3.1.16, 2.3.1.9 | CP010523_2_1381 or CP010523_2_2150 or CP010523_2_2710 or CP010523_2_2763 or CP010523_2_2782 or CP010523_2_4885 or CP010523_2_843 | -
7-methyl-3-oxo-6-octenoyl-CoA:acetyl-CoA C-acyltransferase | CoA + 7-Methyl-3-oxo-6-octenoyl-CoA <-> Acetyl-CoA + 5-Methylhex-4-enoyl-CoA | cytosol | 2.3.1.16, 2.3.1.9 | CP010523_2_1381 or CP010523_2_2150 or CP010523_2_2710 or CP010523_2_2763 or CP010523_2_2782 or CP010523_2_4885 or CP010523_2_843 | -
3-methylcrotonyl-CoA:acetyl-CoA C-acyltransferase | CoA + 5-Methyl-3-oxo-4-hexenoyl-CoA <-> H+ + Acetyl-CoA + Dimethylacryloyl-CoA | cytosol | 2.3.1.16, 2.3.1.9 | CP010523_2_1381 or CP010523_2_2150 or CP010523_2_2710 or CP010523_2_2763 or CP010523_2_2782 or CP010523_2_4885 or CP010523_2_843 | -
Isopentenyl-diphosphate delta3-delta2-isomerase | Isopentenyldiphosphate <-> DMAPP | cytosol | 5.3.3.2 | CP010523_2_789 | -
acetyl-CoA C-acyltransferase, putative / 3-ketoacyl-CoA thiolase, putative | CoA + 3alpha,7alpha-Dihydroxy-5beta-24-oxocholestanoyl-CoA -> Propionyl-CoA + Chenodeoxyglycocholoyl-CoA | cytosol | 2.3.1.16, 2.3.1.9 | CP010523_2_1381 or CP010523_2_2150 or CP010523_2_2710 or CP010523_2_2763 or CP010523_2_2782 or CP010523_2_4885 or CP010523_2_843 | -
3-ketoacyl-CoA thiolase | CoA + 3-Oxostearoyl-CoA -> H+ + Acetyl-CoA + Palmitoyl-CoA | cytosol | 2.3.1.16, 2.3.1.9 | CP010523_2_1381 or CP010523_2_2150 or CP010523_2_2710 or CP010523_2_2763 or CP010523_2_2782 or CP010523_2_4885 or CP010523_2_843 | -
Isopentenyl phosphate isomerase | Isopentenyl phosphate <-> DMAP | cytosol | 5.3.3.2 | CP010523_2_789 | -

Genes: CP010523_2_1381, CP010523_2_2150, CP010523_2_2710, CP010523_2_2763, CP010523_2_2782, CP010523_2_4885, CP010523_2_843, CP010523_2_789